Pathway: Galactose metabolism - Aeromonas sp. CA23
KEGG pathway aero00052
Organism: Aeromonas sp. CA23 (Prokaryotes > Bacteria > other Gammaproteobacteria > Aeromonas)
Derived from the reference map by orthology, which does not show that the pathway is active here.
Only part of this genome's gene assignments is listed here.
Class: Metabolism > Carbohydrate metabolism

## Reactions
UDP-alpha-D-galactose <=> UDP-glucose. UDP-glucose <=> UDP-alpha-D-galactose (R00291, EC 5.1.3.2). Catalysed by UDP-glucose 4-epimerase: galE (CK910_06045), galE (CK910_23100).
D-Tagatose 6-phosphate <=> D-Tagatose 1,6-bisphosphate. D-Tagatose 6-phosphate + ATP <=> D-Tagatose 1,6-bisphosphate + ADP (R03236, EC 2.7.1.11). Catalysed by 6-phosphofructokinase 1: pfkA (CK910_16160).
D-Tagatose 1,6-bisphosphate <=> Glycerone phosphate + D-Glyceraldehyde 3-phosphate (R01069, EC 4.1.2.40). Catalysed by D-tagatose-1,6-bisphosphate aldolase subunit GatZ/KbaZ: CK910_00920.
D-Tagatose 6-phosphate <=> D-Tagatose 1,6-bisphosphate. CTP + D-Tagatose 6-phosphate <=> CDP + D-Tagatose 1,6-bisphosphate (R03237, EC 2.7.1.11). Catalysed by 6-phosphofructokinase 1: pfkA.
D-Tagatose 6-phosphate <=> D-Tagatose 1,6-bisphosphate. UTP + D-Tagatose 6-phosphate <=> UDP + D-Tagatose 1,6-bisphosphate (R03238, EC 2.7.1.11). Catalysed by 6-phosphofructokinase 1: pfkA.
D-Tagatose 6-phosphate <=> D-Tagatose 1,6-bisphosphate. ITP + D-Tagatose 6-phosphate <=> IDP + D-Tagatose 1,6-bisphosphate (R03239, EC 2.7.1.11). Catalysed by 6-phosphofructokinase 1: pfkA.
Lactose => alpha-D-Glucose + D-Galactose. Lactose + H2O <=> alpha-D-Glucose + D-Galactose (R01678, EC 3.2.1.23). Catalysed by beta-galactosidase: lacZ (CK910_06055); evolved beta-galactosidase subunit alpha: CK910_04010.
Galactan => D-Galactose. Galactan + H2O <=> D-Galactose + Galactan (R01105, EC 3.2.1.23). Catalysed by beta-galactosidase: lacZ.
Sucrose => D-Glucose + D-Fructose. Sucrose + H2O <=> D-Fructose + D-Glucose (R00801, EC 3.2.1.20). Catalysed by alpha-glucosidase: CK910_05810.
D-Glucose 1-phosphate <=> UDP-glucose. UTP + D-Glucose 1-phosphate <=> Diphosphate + UDP-glucose (R00289, EC 2.7.7.9). Catalysed by UTP--glucose-1-phosphate uridylyltransferase: galU (CK910_09540).
N-Acetyl-D-galactosamine 6-phosphate => D-Galactosamine 6-phosphate. N-Acetyl-D-galactosamine 6-phosphate + H2O <=> D-Galactosamine 6-phosphate + Acetate (R05168, EC 3.5.1.-). Catalysed by N-acetylgalactosamine-6-phosphate deacetylase: nagA (CK910_00950).

## Modules complete in this genome
Galactose degradation, Leloir pathway, galactose => alpha-D-glucose-1P (M00632)
UDP-Galf biosynthesis, UDP-Glc => UDP-Galf (M01004)
